Iron uptake and metabolism in an organism or community that the file does not name
Subsystem of P3_A12 (Mvgnu/glyclact), a genome-scale metabolic model of an organism or community that the file does not name. It holds 7 reactions and 3 genes.
The model file names no subsystems; reactions are grouped by the subsystem or pathway that their identifiers have in BiGG, VMH, KEGG or MetaCyc, so a group may be only a fragment of its pathway.

1. L Aspartate 3 hydroxylase
   2-Oxoglutarate + L-Aspartate + O2 -> Erythro 3 HydroxyL aspartate + CO2 + Succinate  (cytosol)

2. Ferribactin synthase  P putida specific
   L-2,4-Diaminobutanoate + Erythro 3 HydroxyL aspartate + L-Aspartate + Glycine + N5 hydroxyL ornithine + Ornithine + L-Serine + H+ -> Ferribactin Pputida KT2440 specific + 6 H2O  (cytosol)
   Genes: GMKJHAEL_00619 and GMKJHAEL_00626

3. L ornithine 5 monooxygenase
   NADH + O2 + Ornithine -> H2O + N5 hydroxyL ornithine + NAD+  (cytosol)

4. Pyoverdine maduration I
   Ferribactin Pputida KT2440 specific -> Pyoverdine precursor I  (periplasm)

5. Pyoverdine maduration 2
   Pyoverdine precursor I -> Pyoverdine P putida specific  (periplasm)

6. Pyoverdine export system
   ATP [cytosol] + H2O [cytosol] + Pyoverdine P putida specific [periplasm] -> ADP [cytosol] + H+ [cytosol] + Phosphate [cytosol] + Pyoverdine P putida specific [extracellular space]
   Genes: GMKJHAEL_02162

7. Ferripyoverdine complex formation  P putida KT2440 specific
   Iron (Fe3+) + Pyoverdine P putida specific <-> Ferrypyoverdine P putida KT2440 specific  (extracellular space)
   Genes: none (spontaneous)